A KEGG organism pathway
Organism: Methanococcus maripaludis DSM 2067 (Prokaryotes > Archaea > Methanobacteriota > Methanococcus)
Genes are placed on KEGG's reference pathway by orthology. The organism may not use every step.

## Reaction sequence 1 (genes listed for only part of it)
Step 1: Acetyl-CoA <=> Acetoacetyl-CoA. 2 Acetyl-CoA <=> CoA + Acetoacetyl-CoA (R00238, EC 2.3.1.9). Catalysed by acetyl-CoA C-acetyltransferase: MMJJ_16330.
Step 2: Acetoacetyl-CoA + Acetyl-CoA => (S)-3-Hydroxy-3-methylglutaryl-CoA. (S)-3-Hydroxy-3-methylglutaryl-CoA + CoA <=> Acetyl-CoA + H2O + Acetoacetyl-CoA (R01978, EC 2.3.3.10). Catalysed by hydroxymethylglutaryl-CoA synthase: fabH (MMJJ_16340).
Step 3: (S)-3-Hydroxy-3-methylglutaryl-CoA => (R)-Mevalonate. (R)-Mevalonate + CoA + 2 NADP+ <=> (S)-3-Hydroxy-3-methylglutaryl-CoA + 2 NADPH + 2 H+ (R02082, EC 1.1.1.34). Catalysed by hydroxymethylglutaryl-CoA reductase (NADPH): MMJJ_10070.
Step 4: (R)-Mevalonate => (R)-5-Phosphomevalonate. ATP + (R)-Mevalonate <=> ADP + (R)-5-Phosphomevalonate (R02245, EC 2.7.1.36). Catalysed by mevalonate kinase: MMJJ_15040.
Step 5: (R)-5-Phosphomevalonate => trans-Anhydromevalonate 5-phosphate. (R)-5-Phosphomevalonate <=> trans-Anhydromevalonate 5-phosphate + H2O (R12894, EC 4.2.1.182). Catalysed by phosphomecalonate degydratase small subunit: MMJJ_00900; phosphomecalonate degydratase large subunit: MMJJ_11690.
Step 6: trans-Anhydromevalonate 5-phosphate => Isopentenyl phosphate. trans-Anhydromevalonate 5-phosphate <=> Isopentenyl phosphate + CO2 (R12895, EC 4.1.1.126). Catalysed by flavin prenyltransferase: MMJJ_12840; anhydromevalonate phosphate decarboxylase: ubiD (MMJJ_15550).
Step 7: From the product of step 3: (R)-Mevalonate => (R)-Mevalonate 3-phosphate. Reaction R10779. No gene is listed for this step.
Step 8: (R)-Mevalonate 3-phosphate => (R)-Mevalonate 3,5-bisphosphate. Reaction R10780. No gene is listed for this step.
Step 9: (R)-Mevalonate 3,5-bisphosphate => Isopentenyl phosphate. Reaction R10781. No gene is listed for this step.
Step 10: Isopentenyl phosphate => Isopentenyl diphosphate. ATP + Isopentenyl phosphate <=> ADP + Isopentenyl diphosphate (R10093, EC 2.7.4.26). Catalysed by isopentenyl phosphate kinase: MMJJ_11920.
Step 11: Isopentenyl diphosphate <=> Dimethylallyl diphosphate (R01123, EC 5.3.3.2). Catalysed by isopentenyl-diphosphate Delta-isomerase: fni (MMJJ_10530).

## Reaction sequence 2
Step 1: Dimethylallyl diphosphate + Isopentenyl diphosphate => Geranyl diphosphate. Dimethylallyl diphosphate + Isopentenyl diphosphate <=> Diphosphate + Geranyl diphosphate (R01658, EC 2.5.1.1). Catalysed by geranylgeranyl diphosphate synthase, type I: MMJJ_10510.
Step 2: Geranyl diphosphate + Isopentenyl diphosphate => trans,trans-Farnesyl diphosphate. Geranyl diphosphate + Isopentenyl diphosphate <=> Diphosphate + trans,trans-Farnesyl diphosphate (R02003, EC 2.5.1.10). Catalysed by geranylgeranyl diphosphate synthase, type I: MMJJ_10510.
Step 3: trans,trans-Farnesyl diphosphate + Isopentenyl diphosphate => Geranylgeranyl diphosphate. trans,trans-Farnesyl diphosphate + Isopentenyl diphosphate <=> Diphosphate + Geranylgeranyl diphosphate (R02061, EC 2.5.1.29). Catalysed by geranylgeranyl diphosphate synthase, type I: MMJJ_10510.

## Further reactions
* Geranylgeranyl diphosphate => tritrans,heptacis-Undecaprenyl diphosphate. Geranylgeranyl diphosphate + 7 Isopentenyl diphosphate <=> 7 Diphosphate + tritrans,heptacis-Undecaprenyl diphosphate (R09730, EC 2.5.1.89). Catalysed by tritrans,polycis-undecaprenyl-diphosphate synthase [geranylgeranyl-diphosphate specific]: MMJJ_14940.

## Compounds on the reference map, across all species
Pyruvate; Acetyl-CoA; D-Glyceraldehyde 3-phosphate; Isopentenyl diphosphate; Dimethylallyl diphosphate; Acetoacetyl-CoA; Geranyl diphosphate; Geranylgeranyl diphosphate; (S)-3-Hydroxy-3-methylglutaryl-CoA; (R)-Mevalonate; trans,trans-Farnesyl diphosphate; (R)-5-Phosphomevalonate; (2E,6E)-Farnesol; (R)-5-Diphosphomevalonate; all-trans-Hexaprenyl diphosphate; cis-1,4-Polyisoprene; 2-trans,6-trans-Farnesal; all-trans-Nonaprenyl diphosphate; all-trans-Octaprenyl diphosphate; all-trans-Heptaprenyl diphosphate; Protein C-terminal S-farnesyl-L-cysteine; di-trans,poly-cis-Undecaprenyl diphosphate; Protein C-terminal S-farnesyl-L-cysteine methyl ester; Phytyl diphosphate; ditrans,polycis-Polyprenyl diphosphate; Polyprenol; 2-C-Methyl-D-erythritol 4-phosphate; 4-(Cytidine 5'-diphospho)-2-C-methyl-D-erythritol; 2-Phospho-4-(cytidine 5'-diphospho)-2-C-methyl-D-erythritol; 1-Deoxy-D-xylulose 5-phosphate; 2-C-Methyl-D-erythritol 2,4-cyclodiphosphate; 1-Hydroxy-2-methyl-2-butenyl 4-diphosphate; Isoprene; 2-cis,6-trans-Farnesyl diphosphate; all-trans-Decaprenyl diphosphate; trans,octacis-Decaprenyl diphosphate; Farnesylcysteine; 2-cis,6-cis-Farnesyl diphosphate; tritrans,heptacis-Undecaprenyl diphosphate; trans,polycis-Polyprenyl diphosphate; S-Farnesyl protein; trans,trans-Farnesyl phosphate; Isopentenyl phosphate; (R)-Mevalonate 3-phosphate; (R)-Mevalonate 3,5-bisphosphate; trans-Anhydromevalonate 5-phosphate

This pathway is Terpenoid backbone biosynthesis - Methanococcus maripaludis DSM 2067.
KEGG pathway mmad00900
Class: Metabolism > Metabolism of terpenoids and polyketides

Terpenoids, also known as isoprenoids, are a large class of natural products consisting of isoprene (C5) units. There are two biosynthetic pathways, the mevalonate pathway and the non-mevalonate pathway or the MEP/DOXP pathway, for the terpenoid building blocks: isopentenyl diphosphate (IPP) and dimethylallyl diphosphate (DMAPP). The action of prenyltransferases then generates higher-order building blocks: geranyl diphosphate (GPP), farsenyl diphosphate (FPP), and geranylgeranyl diphosphate (GGPP), which are the precursors of monoterpenoids (C10), sesquiterpenoids (C15), and diterpenoids (C20), respectively. Condensation of these building blocks gives rise to the precursors of sterols (C30) and carotenoids (C40). The MEP/DOXP pathway is absent in higher animals and fungi, but in green plants the MEP/DOXP and mevalonate pathways co-exist in separate cellular compartments. The MEP/DOXP pathway, operating in the plastids, is responsible for the formation of essential oil monoterpenes and linalyl acetate, some sesquiterpenes, diterpenes, and carotenoids and phytol. The mevalonate pathway, operating in the cytosol, gives rise to triterpenes, sterols, and most sesquiterpenes.

## Modules complete in this genome
* C10-C20 isoprenoid biosynthesis, bacteria (M00364)
* C10-C20 isoprenoid biosynthesis, archaea (M00365)
* C5 isoprenoid biosynthesis, mevalonate pathway, archaea (M00849)

## Related pathways
* Glycolysis / Gluconeogenesis; Cysteine and methionine metabolism
